One subsystem of KBase model GCF_000024325.1, a genome-scale metabolic model of Desulfohalobium retbaense DSM 5692: 48 reactions and 31 genes.
The model file names no subsystems; reactions are grouped by the subsystem or pathway that their identifiers have in BiGG, VMH, KEGG or MetaCyc, so a group may be only a fragment of its pathway.

reaction | equation | compartment | EC | gene rule | PMID
Transport of dicarboxylates, extracellular | H+ [extracellular space] + Fumarate [extracellular space] <=> H+ [cytosol] + Fumarate [cytosol] | several | 2.A.56.-.- | DRET_RS11635 and DRET_RS00370 | -
Transport of succinate, extracellular | Succinate [extracellular space] + H+ [extracellular space] <=> Succinate [cytosol] + H+ [cytosol] | several | 2.A.56.-.- | DRET_RS11635 and DRET_RS00370 | -
Lead (Pb+2) ABC transporter | H2O [cytosol] + ATP [cytosol] + Pb [cytosol] => ADP [cytosol] + Phosphate [cytosol] + H+ [cytosol] + Pb [extracellular space] | several | - | DRET_RS11325 and DRET_RS09390 | -
arsenobetaine transport in via proton symport | H+ [extracellular space] + ARSENOBETAINE [extracellular space] <=> H+ [cytosol] + ARSENOBETAINE [cytosol] | several | - | DRET_RS11890 | -
oligopeptide-transporting ATPase | H2O [cytosol] + ATP [cytosol] + L-alanylglycine [extracellular space] => ADP [cytosol] + Phosphate [cytosol] + H+ [cytosol] + L-alanylglycine [cytosol] | several | 3.6.3.23, 3.A.1.5.- | DRET_RS06785 or DRET_RS00890 or (DRET_RS11135 and DRET_RS06790) | -
Dipeptide transport via ABC system (ala-thr) | H2O [cytosol] + ATP [cytosol] + ala-L-Thr-L [extracellular space] => ADP [cytosol] + Phosphate [cytosol] + H+ [cytosol] + ala-L-Thr-L [cytosol] | several | 3.A.1.5.- | DRET_RS06785 or DRET_RS00890 or (DRET_RS11135 and DRET_RS06790) | -
Dipeptide transport via ABC system (ala-glu) | H2O [cytosol] + ATP [cytosol] + ala-L-glu-L [extracellular space] => ADP [cytosol] + Phosphate [cytosol] + H+ [cytosol] + ala-L-glu-L [cytosol] | several | 3.A.1.5.- | DRET_RS06785 or DRET_RS00890 or (DRET_RS11135 and DRET_RS06790) | -
salicin transport via PEP:Pyr PTS | Phosphoenolpyruvate [cytosol] + Salicin [extracellular space] <=> Pyruvate [cytosol] + Salicin-6P [cytosol] | several | - | DRET_RS10060 | -
Branched chain amino acid:H+ symporter (Leucine) | H+ [extracellular space] + L-Leucine [extracellular space] <=> H+ [cytosol] + L-Leucine [cytosol] | several | - | DRET_RS07345 | -
oligopeptide-transporting ATPase | H2O [cytosol] + ATP [cytosol] + Cys-Gly [extracellular space] => ADP [cytosol] + Phosphate [cytosol] + H+ [cytosol] + Cys-Gly [cytosol] | several | 3.6.3.23, 3.A.1.5.- | DRET_RS06785 or DRET_RS00890 or (DRET_RS11135 and DRET_RS06790) | -
Ammonia transport via diffusion | NH3 [extracellular space] <=> NH3 [cytosol] | several | - | DRET_RS00570 and DRET_RS11355 | -
oligopeptide-transporting ATPase | H2O [cytosol] + ATP [cytosol] + Gly-Met [extracellular space] => ADP [cytosol] + Phosphate [cytosol] + H+ [cytosol] + Gly-Met [cytosol] | several | 3.6.3.23, 3.A.1.5.- | DRET_RS06785 or DRET_RS00890 or (DRET_RS11135 and DRET_RS06790) | -
cytochrome oxidase bo3 (ubiquinol-8: 2.5 protons) | 0.5 O2 [cytosol] + 2.5 H+ [cytosol] + Ubiquinol-8 [cytosol] => H2O [cytosol] + 2.5 H+ [extracellular space] + Ubiquinone-8 [cytosol] | several | - | DRET_RS00685 and DRET_RS00690 | -
Hexadecanoate transport via proton symport | H+ [extracellular space] + Palmitate [extracellular space] <=> H+ [cytosol] + Palmitate [cytosol] | several | - | DRET_RS00525 | -
oligopeptide-transporting ATPase | H2O [cytosol] + ATP [cytosol] + ala-L-asp-L [extracellular space] => ADP [cytosol] + Phosphate [cytosol] + H+ [cytosol] + ala-L-asp-L [cytosol] | several | 3.6.3.23, 3.A.1.5.- | DRET_RS06785 or DRET_RS00890 or (DRET_RS11135 and DRET_RS06790) | -
Branched chain amino acid:H+ symporter (Isoleucine) | H+ [extracellular space] + L-Isoleucine [extracellular space] <=> H+ [cytosol] + L-Isoleucine [cytosol] | several | - | DRET_RS07345 | -
Gly-Phe ABC transporters | H2O [cytosol] + ATP [cytosol] + Gly-Phe [extracellular space] => ADP [cytosol] + Phosphate [cytosol] + H+ [cytosol] + Gly-Phe [cytosol] | several | 3.A.1.5.- | DRET_RS06785 or DRET_RS00890 or (DRET_RS11135 and DRET_RS06790) | -
Butyro-betaine ABC transport | H2O [cytosol] + ATP [cytosol] + Butyro-betaine [extracellular space] => ADP [cytosol] + Phosphate [cytosol] + H+ [cytosol] + Butyro-betaine [cytosol] | several | - | DRET_RS11375 and DRET_RS01740 and DRET_RS11380 and DRET_RS04560 and DRET_RS05295 and DRET_RS07360 and DRET_RS11385 | -
Gly-Cys ABC transporters | H2O [cytosol] + ATP [cytosol] + Gly-Cys [extracellular space] => ADP [cytosol] + Phosphate [cytosol] + H+ [cytosol] + Gly-Cys [cytosol] | several | 3.A.1.5.- | DRET_RS06785 or DRET_RS00890 or (DRET_RS11135 and DRET_RS06790) | -
oligopeptide-transporting ATPase | H2O [cytosol] + ATP [cytosol] + Gly-Gln [extracellular space] => ADP [cytosol] + Phosphate [cytosol] + H+ [cytosol] + Gly-Gln [cytosol] | several | 3.6.3.23, 3.A.1.5.- | DRET_RS06785 or DRET_RS00890 or (DRET_RS11135 and DRET_RS06790) | -
ATP phosphohydrolase (vitamin B12-importing) | H2O [cytosol] + ATP [cytosol] + Vitamin B12r [extracellular space] => ADP [cytosol] + Phosphate [cytosol] + H+ [cytosol] + Vitamin B12r [cytosol] | several | 3.6.3.33 | DRET_RS00155 | -
Gly-Try ABC transporters | H2O [cytosol] + ATP [cytosol] + Gly-Tyr [extracellular space] => ADP [cytosol] + Phosphate [cytosol] + H+ [cytosol] + Gly-Tyr [cytosol] | several | 3.A.1.5.- | DRET_RS06785 or DRET_RS00890 or (DRET_RS11135 and DRET_RS06790) | -
Glycine betaine transport via proton symport, reversible | H+ [extracellular space] + BET [extracellular space] <=> H+ [cytosol] + BET [cytosol] | several | 2.A.1.6.- | DRET_RS11890 | -
Tetradecanoate transport via proton symport | H+ [extracellular space] + Myristic acid [extracellular space] <=> H+ [cytosol] + Myristic acid [cytosol] | several | - | DRET_RS00525 | -
cobalt transport in/out via permease (no H+) | Co2+ [cytosol] <=> Co2+ [extracellular space] | several | - | DRET_RS05215 | -
arsenobetaine transport in via ABC system | H2O [cytosol] + ATP [cytosol] + ARSENOBETAINE [extracellular space] => ADP [cytosol] + Phosphate [cytosol] + H+ [cytosol] + ARSENOBETAINE [cytosol] | several | - | DRET_RS11375 and DRET_RS01740 and DRET_RS11380 and DRET_RS04560 and DRET_RS05295 and DRET_RS07360 and DRET_RS11385 | -
chlorideion transport out via diffusion | Cl- [cytosol] <=> Cl- [extracellular space] | several | - | DRET_RS12300 and DRET_RS12295 and DRET_RS08160 | -
oligopeptide-transporting ATPase | H2O [cytosol] + ATP [cytosol] + Ala-Leu [extracellular space] => ADP [cytosol] + Phosphate [cytosol] + H+ [cytosol] + Ala-Leu [cytosol] | several | 3.6.3.23, 3.A.1.5.- | DRET_RS06785 or DRET_RS00890 or (DRET_RS11135 and DRET_RS06790) | -
oligopeptide-transporting ATPase | H2O [cytosol] + ATP [cytosol] + gly-asp-L [extracellular space] => ADP [cytosol] + Phosphate [cytosol] + H+ [cytosol] + gly-asp-L [cytosol] | several | 3.6.3.23 | DRET_RS06785 or DRET_RS00890 or (DRET_RS11135 and DRET_RS06790) | -
Dipeptide transport via ABC system (gly-pro-L) | H2O [cytosol] + ATP [cytosol] + gly-pro-L [extracellular space] => ADP [cytosol] + Phosphate [cytosol] + H+ [cytosol] + gly-pro-L [cytosol] | several | 3.A.1.5.- | DRET_RS06785 or DRET_RS00890 or (DRET_RS11135 and DRET_RS06790) | -
sulfate transport in via proton symport | Sulfate [extracellular space] + H+ [extracellular space] <=> Sulfate [cytosol] + H+ [cytosol] | several | 2.A.53.-.- | DRET_RS00275 | -
Gly-Leu ABC transporters | H2O [cytosol] + ATP [cytosol] + Gly-Leu [extracellular space] => ADP [cytosol] + Phosphate [cytosol] + H+ [cytosol] + Gly-Leu [cytosol] | several | 3.A.1.5.- | DRET_RS06785 or DRET_RS00890 or (DRET_RS11135 and DRET_RS06790) | -
O2 transport via diffusion | O2 [extracellular space] <=> O2 [cytosol] | several | - | - | -
Vitamin ABC transport | H2O [cytosol] + ATP [cytosol] + Vitamin B12 [extracellular space] => ADP [cytosol] + Phosphate [cytosol] + H+ [cytosol] + Vitamin B12 [cytosol] | several | - | DRET_RS00155 | -
choline transport via proton symport | H+ [extracellular space] + Choline [extracellular space] <=> H+ [cytosol] + Choline [cytosol] | several | - | DRET_RS05290 | -
Dipeptide transport via ABC system (gly-glu) | H2O [cytosol] + ATP [cytosol] + gly-glu-L [extracellular space] => ADP [cytosol] + Phosphate [cytosol] + H+ [cytosol] + gly-glu-L [cytosol] | several | - | DRET_RS06785 or DRET_RS00890 or (DRET_RS11135 and DRET_RS06790) | -
L-valine transport in via proton symport | H+ [extracellular space] + L-Valine [extracellular space] <=> H+ [cytosol] + L-Valine [cytosol] | several | - | DRET_RS07345 | -
oligopeptide-transporting ATPase | H2O [cytosol] + ATP [cytosol] + Ala-Gln [extracellular space] => ADP [cytosol] + Phosphate [cytosol] + H+ [cytosol] + Ala-Gln [cytosol] | several | 3.6.3.23, 3.A.1.5.- | DRET_RS06785 or DRET_RS00890 or (DRET_RS11135 and DRET_RS06790) | -
Uracil permease | H+ [extracellular space] + Uracil [extracellular space] <=> H+ [cytosol] + Uracil [cytosol] | several | 2.A.40.-.- | DRET_RS04995 | -
Dipeptide transport via ABC system (met-ala) | H2O [cytosol] + ATP [cytosol] + met-L-ala-L [extracellular space] => ADP [cytosol] + Phosphate [cytosol] + H+ [cytosol] + met-L-ala-L [cytosol] | several | 3.A.1.5.- | DRET_RS06785 or DRET_RS00890 or (DRET_RS11135 and DRET_RS06790) | -
Dipeptide transport via ABC system (gly-asn) | H2O [cytosol] + ATP [cytosol] + gly-asn-L [extracellular space] => ADP [cytosol] + Phosphate [cytosol] + H+ [cytosol] + gly-asn-L [cytosol] | several | 3.A.1.5.- | DRET_RS06785 or DRET_RS00890 or (DRET_RS11135 and DRET_RS06790) | -
Octadecanoate transport via proton symport | H+ [extracellular space] + ocdca [extracellular space] <=> H+ [cytosol] + ocdca [cytosol] | several | - | DRET_RS00525 | -
oligopeptide-transporting ATPase | H2O [cytosol] + ATP [cytosol] + Ala-His [extracellular space] => ADP [cytosol] + Phosphate [cytosol] + H+ [cytosol] + Ala-His [cytosol] | several | 3.6.3.23, 3.A.1.5.- | DRET_RS06785 or DRET_RS00890 or (DRET_RS11135 and DRET_RS06790) | -
CO2 transporter via diffusion | CO2 [extracellular space] <=> CO2 [cytosol] | several | - | - | -
Copper transport via ABC system | H2O [cytosol] + ATP [cytosol] + Cu2+ [extracellular space] => ADP [cytosol] + Phosphate [cytosol] + Cu2+ [cytosol] + H+ [cytosol] | several | - | DRET_RS11325 and DRET_RS09390 | -
Copper-transporting ATPase | H2O [cytosol] + ATP [cytosol] + Cu2+ [cytosol] => ADP [cytosol] + Phosphate [cytosol] + Cu2+ [extracellular space] + H+ [cytosol] | several | 3.6.3.-, 3.6.3.4, 3.A.3.-.- | DRET_RS11325 and DRET_RS09390 | -
Mg2+-importing ATPase | H2O [cytosol] + ATP [cytosol] + Mg [extracellular space] => ADP [cytosol] + Phosphate [cytosol] + H+ [cytosol] + Mg [cytosol] | several | 3.6.3.2, 7.2.2.m | - | -
magnesium transport in/out via permease (no H+) | Mg [cytosol] <=> Mg [extracellular space] | several | 1.A.35.-.- | DRET_RS05215 | -

Genes: DRET_RS11635, DRET_RS00370, DRET_RS11325, DRET_RS09390, DRET_RS11890, DRET_RS06785, DRET_RS00890, DRET_RS11135, DRET_RS06790, DRET_RS10060, DRET_RS07345, DRET_RS00570, DRET_RS11355, DRET_RS00685, DRET_RS00690, DRET_RS00525, DRET_RS11375, DRET_RS01740, DRET_RS11380, DRET_RS04560, DRET_RS05295, DRET_RS07360, DRET_RS11385, DRET_RS00155, DRET_RS05215, DRET_RS12300, DRET_RS12295, DRET_RS08160, DRET_RS00275, DRET_RS05290, DRET_RS04995

Subsystem: Transport